# Nucleotide excision repair - Mycobacterium tuberculosis RGTB423
KEGG pathway mti03420
Organism: Mycobacterium tuberculosis RGTB423 (Prokaryotes > Bacteria > Actinomycetota > Mycobacterium)
Derived from the reference map by orthology, which does not show that the pathway is active here.
Only part of this genome's gene assignments is listed here.
Class: Genetic Information Processing > Replication and repair

Nucleotide excision repair (NER) is a mechanism to recognize and repair bulky DNA damage caused by compounds, environmental carcinogens, and exposure to UV-light. In humans hereditary defects in the NER pathway are linked to at least three diseases: xeroderma pigmentosum (XP), Cockayne syndrome (CS), and trichothiodystrophy (TTD). The repair of damaged DNA involves at least 30 polypeptides within two different sub-pathways of NER known as transcription-coupled repair (TCR-NER) and global genome repair (GGR-NER). TCR refers to the expedited repair of lesions located in the actively transcribed strand of genes by RNA polymerase II (RNAP II). In GGR-NER the first step of damage recognition involves XPC-hHR23B complex together with XPE complex (in prokaryotes, uvrAB complex). The following steps of GGR-NER and TCR-NER are similar.

## Genes
ligA (MRGA423_18740): NAD-dependent DNA ligase LigA [K01972; EC 6.5.1.2]
MRGA423_05950: ATP-dependent DNA helicase PcrA [K03657; EC 5.6.2.4]
MRGA423_20005: ATP-dependent DNA helicase II uvrD2 [K03657; EC 5.6.2.4]
uvrA (MRGA423_10225): excinuclease ABC subunit A [K03701]
MRGA423_05395: DNA helicase ErcC3 [K10843; EC 5.6.2.4]
